Cysteine and methionine metabolism in Paracoccus denitrificans
Subsystem of Paracoccus_denitrificans_strain_DSM_413_SEED_model (Riemer1818/cattlelyst_models_2021), a genome-scale metabolic model of Paracoccus denitrificans. It holds 17 reactions and 22 genes.
The model file names no subsystems; reactions are grouped by the subsystem or pathway that their identifiers have in BiGG, VMH, KEGG or MetaCyc, so a group may be only a fragment of its pathway.

1. acetyl CoA L serine O acetyltransferase, EC 2.3.1.30
   Acetyl-CoA + L-Serine → CoA + O-Acetyl-L-serine  (cytosol_0)
   Genes: fig|266.10.peg.3145 or fig|266.10.peg.3726 or fig|266.10.peg.3386

2. Methylthioadenosine methylthioribohydrolase, EC 3.2.2.16, 3.2.2.9
   H2O + 5-Methylthioadenosine ⇌ Adenine + 5-Methylthio-D-ribose  (cytosol_0)
   Genes: fig|266.10.peg.2541 and fig|266.10.peg.2541

3. S-Adenosyl-L-homocysteine homocysteinylribohydrolase, EC 3.2.2.9
   H2O + S-Adenosyl-homocysteine ⇌ Adenine + S-Ribosylhomocysteine  (cytosol_0)
   Genes: fig|266.10.peg.2541 and fig|266.10.peg.2541

4. Acetyl-CoA:L-homoserine O-acetyltransferase, EC 2.3.1.31
   Acetyl-CoA + L-Homoserine → CoA + O-Acetyl-L-homoserine  (cytosol_0)
   Genes: fig|266.10.peg.2283

5. O acetyl L homoserine acetate lyase L homocysteine forming
   H2S2O3 + O-Acetyl-L-homoserine + trdrd → Acetate + H+ + Sulfite + Homocysteine + trdox  (cytosol_0)
   Genes: fig|266.10.peg.2241 or fig|266.10.peg.1414

6. O-Acetyl-L-homoserine succinate-lyase (adding cysteine), EC 2.5.1.48
   L-Cysteine + O-Acetyl-L-homoserine ⇌ Acetate + H+ + Cystathionine  (cytosol_0)
   Genes: fig|266.10.peg.678

7. 3-Mercaptopyruvate:cyanide sulfurtransferase, EC 2.8.1.2
   Sulfite + Mercaptopyruvate ⇌ Pyruvate + H2S2O3  (cytosol_0)
   Genes: fig|266.10.peg.1807 or fig|266.10.peg.3759

8. 3-sulfolactate bisulfite-lyase, EC 4.4.1.24
   3-Sulfolactate ⇌ Pyruvate + Sulfite  (cytosol_0)
   Genes: fig|266.10.peg.4812 or fig|266.10.peg.4403

9. 5 Methyltetrahydropteroyltri L glutamate L homocysteine S methyltransferase, EC 2.1.1.14
   Homocysteine + 5-Methyltetrahydropteroyltri-L-glutamate ⇌ L-Methionine + Tetrahydropteroyltri-L-glutamate  (cytosol_0)
   Genes: fig|266.10.peg.1885

10. ATP L methionine S adenosyltransferase, EC 2.5.1.6
   H2O + ATP + L-Methionine → Phosphate + PPi + S-Adenosyl-L-methionine + H+  (cytosol_0)
   Genes: fig|266.10.peg.1473

11. 5-Methyltetrahydrofolate:L-homocysteine S-methyltransferase, EC 2.1.1.13
   Homocysteine + 5-Methyltetrahydrofolate ⇌ L-Methionine + Tetrahydrofolate  (cytosol_0)
   Genes: fig|266.10.peg.1412

12. S-Adenosyl-L-homocysteine hydrolase, EC 3.3.1.1
   H2O + S-Adenosyl-homocysteine ⇌ Homocysteine + Adenosine  (cytosol_0)
   Genes: fig|266.10.peg.1080 or fig|266.10.peg.5202

13. O acetyl L homoserine hydrogen sulfide S 3 amino 3 carboxypropyltransferase, EC 2.5.1.49, 4.2.99.10
   H2S + O-Acetyl-L-homoserine → Acetate + Homocysteine  (cytosol_0)
   Genes: fig|266.10.peg.2241 or fig|266.10.peg.1414

14. 3-Mercaptolactate:NAD+ oxidoreductase, EC 1.1.1.27
   NAD + 3-Mercaptolactate ⇌ NADH + H+ + Mercaptopyruvate  (cytosol_0)
   Genes: fig|266.10.peg.4847 or fig|266.10.peg.1044 or fig|266.10.peg.702 or fig|266.10.peg.685

15. Succinyl-CoA:L-homoserine O-succinyltransferase, EC 2.3.1.46
   Succinyl-CoA + L-Homoserine → CoA + O-Succinyl-L-homoserine  (cytosol_0)
   Genes: fig|266.10.peg.3657

16. O4 succinyl L homoserine hydrogen sulfide S 3 amino 3 carboxypropyltransferase, EC 2.5.1.-, 2.5.1.48
   H2S + O-Succinyl-L-homoserine → Succinate + Homocysteine  (cytosol_0)
   Genes: fig|266.10.peg.1414 or fig|266.10.peg.2241

17. O Succinyl L homoserine succinate lyase deaminating 2 oxobutanoate forming, EC 2.5.1.48, 4.3.1.-
   H2O + O-Succinyl-L-homoserine → NH3 + Succinate + H+ + 2-Oxobutyrate  (cytosol_0)
   Genes: fig|266.10.peg.678

Genes: fig|266.10.peg.3145, fig|266.10.peg.3726, fig|266.10.peg.3386, fig|266.10.peg.2541, fig|266.10.peg.1414, fig|266.10.peg.2241, fig|266.10.peg.1885, fig|266.10.peg.1473, fig|266.10.peg.678, fig|266.10.peg.1807, fig|266.10.peg.3759, fig|266.10.peg.2283, fig|266.10.peg.4847, fig|266.10.peg.1044, fig|266.10.peg.702, fig|266.10.peg.685, fig|266.10.peg.4812, fig|266.10.peg.4403, fig|266.10.peg.1412, fig|266.10.peg.1080, fig|266.10.peg.5202, fig|266.10.peg.3657